One subsystem of Path2Models BMID000000141798, a genome-scale metabolic model of Colwellia psychrerythraea (strain 34H / ATCC BAA-681): 4 reactions and 12 genes.
The model assigns no subsystems; reactions are grouped by the KEGG pathway of their KEGG reaction, so a group may be only a fragment of its pathway. Arrows are two-way because the pipeline did not curate directions.

1. dienelactone hydrolase, EC 3.1.1.45
   H2O + 3-Chloro-2-methyldienelactone ⇌ H(+) + 3-chloro-2-methyl-maleylacetate  (intracellular)
   Genes: CPS_4005
   KEGG R09220

2. dienelactone hydrolase, EC 3.1.1.-, 3.1.1.45
   H2O + 2-chloro-5-methyl-dienelactone ⇌ H(+) + 2-chloro-5-methyl-maleylacetate  (intracellular)
   Genes: CPS_4005
   KEGG R09222

3. Toluene,NADPH:oxogen oxidoreductase (3-hydroxylating), EC 1.14.13.-
   H2O + 3-phenylphenol + NADP(+) ⇌ H(+) + dioxygen + NADPH + toluene  (intracellular)
   Genes: CPS_1728
   KEGG R03562

4. R05599, EC 4.2.1.-
   H2O + (E)-2-benzylidenesuccinyl-CoA(5-) ⇌ 2-carboxymethyl-3-hydroxyphenylpropionyl-CoA  (intracellular)
   Genes: MetaCyc_GI48_656_MONOMER or MetaCyc_GI48_673_MONOMER or MetaCyc_GI48_1430_MONOMER or MetaCyc_GI48_1601_MONOMER or MetaCyc_GI48_1607_MONOMER or MetaCyc_GI48_1947_MONOMER or MetaCyc_GI48_2528_MONOMER or MetaCyc_GI48_3319_MONOMER or MetaCyc_GI48_3346_MONOMER or MetaCyc_GI48_4755_MONOMER
   KEGG R05599

Genes: CPS_4005, CPS_1728, MetaCyc_GI48_656_MONOMER, MetaCyc_GI48_673_MONOMER, MetaCyc_GI48_1430_MONOMER, MetaCyc_GI48_1601_MONOMER, MetaCyc_GI48_1607_MONOMER, MetaCyc_GI48_1947_MONOMER, MetaCyc_GI48_2528_MONOMER, MetaCyc_GI48_3319_MONOMER, MetaCyc_GI48_3346_MONOMER, MetaCyc_GI48_4755_MONOMER

Subsystem: Toluene degradation